Results_151012_glucose_0.25_iMM904_NADcorrected_1127_FTHFLm_g_m_n_c (tlawrence3/Tasmanian-Devil): Transport, Vacuolar
Organism: Saccharomyces cerevisiae S288C
16 reactions and 4 genes.
The model file names no subsystems; reactions are grouped by the subsystem or pathway that their identifiers have in BiGG, VMH, KEGG or MetaCyc, so a group may be only a fragment of its pathway.

- CO2 [cytosol] <-> CO2 [vacuole]. CO2 vacuolar transport, no gene assigned.
- Glycogen [cytosol] -> Glycogen [vacuole]. Glycogen vacuolar  transport  via autophagy, no gene assigned.
- D_Glucose [cytosol] <-> D_Glucose [vacuole]. Glucose transport  vacuolar, no gene assigned.
- phosphatidylethanolamine yeast specific [cytosol] <-> phosphatidylethanolamine yeast specific [vacuole]. Phosphatidylethanolamine vacuolar transport  yeast specific, no gene assigned.
- phosphatidylserine yeast specific [cytosol] <-> phosphatidylserine yeast specific [vacuole]. Phosphatidylserine vacuolar transport  yeast specific, no gene assigned.
- Trehalose [cytosol] <-> Trehalose [vacuole]. Trehalose vacuolar transport via proton symport, no gene assigned.
- L_Asparagine [cytosol] -> L_Asparagine [vacuole]. L asparagine transport in via proton antiport  vacuolar, encoded by AVT1 [YJR001W].
- L_Asparagine [vacuole] -> L_Asparagine [cytosol]. L asparagine transport out via proton symport  vacuolar, encoded by AVT3 [YKL146W] or AVT4 [YNL101W].
- L_Glutamine [cytosol] -> L_Glutamine [vacuole]. L glutamine transport in via proton antiport  vacuolar, encoded by AVT1 [YJR001W].
- L_Glutamine [vacuole] -> L_Glutamine [cytosol]. L glutamine transport out via proton symport  vacuolar, encoded by AVT3 [YKL146W] or AVT4 [YNL101W].
- L_Isoleucine [cytosol] -> L_Isoleucine [vacuole]. L isoleucine transport in via proton antiport  vacuolar, encoded by AVT1 [YJR001W].
- L_Isoleucine [vacuole] -> L_Isoleucine [cytosol]. L isoleucine transport out via proton symport  vacuolar, encoded by AVT3 [YKL146W] or AVT4 [YNL101W].
- L_Leucine [cytosol] -> L_Leucine [vacuole]. L leucine transport in via proton antiport  vacuolar, encoded by AVT1 [YJR001W].
- L_Leucine [vacuole] -> L_Leucine [cytosol]. L leucine transport out via proton symport  vacuolar, encoded by AVT4 [YNL101W] or AVT3 [YKL146W].
- L_Tyrosine [cytosol] -> L_Tyrosine [vacuole]. L tyrosine transport in via proton antiport  vacuolar, encoded by VBA2 [YBR293W] or AVT1 [YJR001W].
- L_Tyrosine [vacuole] -> L_Tyrosine [cytosol]. L tyrosine transport out via proton symport  vacuolar, encoded by AVT3 [YKL146W] or AVT4 [YNL101W].

Genes: AVT1, AVT3, AVT4, VBA2